staphyloxanthin biosynthesis in an organism or community that the file does not name
Subsystem of bin25.mdl (vicru93/Community-scale-metabolic-modelling-in-AD), a genome-scale metabolic model of an organism or community that the file does not name. It holds 3 reactions and 2 genes.
The model file names no subsystems; reactions are grouped by the subsystem or pathway that their identifiers have in BiGG, VMH, KEGG or MetaCyc, so a group may be only a fragment of its pathway.

reaction | equation | compartment | EC | gene rule | PMID
4,4'-diapophytoene:FAD oxidoreductase | FADH2 + 4,4'-Diaponeurosporene → FAD + (6E,8E,10E,12E,14E,16E,18E)-2,6,10,15,19,23-hexamethyltetracosa-2,6,8,10,12,14,16,18,22-nonaene | cytosol | 1.3.8.2 | bin25_IDBA_re-assembly_contigs.fa_assembly.RAST.CDS.285 and bin25_IDBA_re-assembly_contigs.fa_assembly.RAST.CDS.284 | -
4,4'-diapophytoene:FAD oxidoreductase | FADH2 + (6E,8E,10E,12E,14E,16E,18E)-2,6,10,15,19,23-hexamethyltetracosa-2,6,8,10,12,14,16,18,22-nonaene → FAD + (6E,8E,10E,12E,14E,18E)-2,6,10,15,19,23-hexamethyltetracosa-2,6,8,10,12,14,18,22-octaene | cytosol | 1.3.8.2 | bin25_IDBA_re-assembly_contigs.fa_assembly.RAST.CDS.285 and bin25_IDBA_re-assembly_contigs.fa_assembly.RAST.CDS.284 | -
4,4'-diapophytoene:FAD oxidoreductase | FADH2 + (6E,8E,10E,12E,14E,18E)-2,6,10,15,19,23-hexamethyltetracosa-2,6,8,10,12,14,18,22-octaene → FAD + Dehydrosqualene | cytosol | 1.3.8.2 | bin25_IDBA_re-assembly_contigs.fa_assembly.RAST.CDS.285 and bin25_IDBA_re-assembly_contigs.fa_assembly.RAST.CDS.284 | -